De Novo Triacylglycerol Biosynthesis TG(10:0/10:0/a-25:0) (SMP0031705, PW032604)

Organism: Homo sapiens
Category: Metabolic

Description:
A triglyceride (TG, triacylglycerol, TAG, or triacylglyceride) is an ester derived from glycerol and three fatty acids. Triglycerides are the main constituents of body fat in humans and other animals, as well as vegetable fat. They are also present in the blood to enable the bidirectional transference of adipose fat and blood glucose from the liver, and are a major component of human skin oils. (Wikipedia) De novo biosynthesis of triglycerides is also known as the phosphatidic acid pathway, and it is mainly associated with the liver and adipose tissue. All membrane-localized enzymes are coloured dark green in the image. First, dihydroxyacetone phosphate (or glycerone phosphate) from glycolysis is used by the cytosolic enzyme glycerol-3-phosphate dehydrogenase [NAD(+)] to synthesize sn-glycerol 3-phosphate. Second, the mitochondrial outer membrane enzyme glycerol-3-phosphate acyltransferase esterifies an acyl-group to the sn-1 position of sn-glycerol 3-phosphate to form 1-acyl-sn-glycerol 3-phosphate (lysophosphatidic acid or LPA). The next three steps are localized to the endoplasmic reticulum membrane. The enzyme 1-acyl-sn-glycerol-3-phosphate acyltransferase converts LPA into phosphatidic acid (1,2-diacyl-sn-glycerol 3-phosphate) by esterifying an acyl-group to the sn-2 position of the glycerol backbone. Next, magnesium-dependent phosphatidate phosphatase catalyzes the conversion of phosphatidic acid into diacylglycerol. Last, the enzyme diacylglycerol O-acyltransferase synthesizes triacylglycerol from diacylglycerol and a fatty acyl-CoA.

Reactions and transport:
1. NADH + Dihydroxyacetone phosphate + Hydrogen Ion => NAD + Glycerol 3-phosphate; catalysed by Glycerol-3-phosphate dehydrogenase [NAD(+)], cytoplasmic (GPD1)
2. Decanoyl-CoA + Glycerol 3-phosphate => Coenzyme A + LPA(10:0/0:0); catalysed by Glycerol-3-phosphate acyltransferase 1, mitochondrial (GPAM)
3. LPA(10:0/0:0) + Decanoyl-CoA => Coenzyme A + PA(10:0/10:0); catalysed by 1-acyl-sn-glycerol-3-phosphate acyltransferase alpha (AGPAT1)
4. Water + PA(10:0/10:0) => DG(10:0/10:0/0:0) + Phosphate; catalysed by Phosphatidate phosphatase LPIN1 (LPIN1)
5. DG(10:0/10:0/0:0) + Anteisopentacosanoyl-CoA => Coenzyme A + TG(10:0/10:0/a-25:0); catalysed by Diacylglycerol O-acyltransferase 1 (DGAT1)

Linked pathways:
Glycolysis via Dihydroxyacetone phosphate

Proteins:
Glycerol-3-phosphate acyltransferase 1, mitochondrial (GPAM, Q9HCL2); Glycerol-3-phosphate dehydrogenase [NAD(+)], cytoplasmic (GPD1, P21695); 1-acyl-sn-glycerol-3-phosphate acyltransferase alpha (AGPAT1, Q99943); Diacylglycerol O-acyltransferase 1 (DGAT1, O75907); Phosphatidate phosphatase LPIN1 (LPIN1, Q14693)

Metabolites:
Anteisopentacosanoyl-CoA; Coenzyme A; DG(10:0/10:0/0:0); Decanoyl-CoA; Dihydroxyacetone phosphate; Glycerol 3-phosphate; Hydrogen Ion; LPA(10:0/0:0); NAD; NADH; PA(10:0/10:0); Phosphate; TG(10:0/10:0/a-25:0); Water

References:
PMID 18238778, PMID 21873652, PMID 16214399, PMID 8944226, PMID 24549054, PMID 7772607, PMID 14702039, PMID 17974005